AGORA2 Enterococcus faecalis B1441: Vitamin B2 metabolism
Organism: Enterococcus faecalis B1441
6 reactions and 7 genes.

reaction | equation | compartment | EC | gene rule | PMID
FERO: Ferroxidase | 4 Fe2+ + 4 H+ + O2 → 4 Fe3+ + 2 H2O | cytosol | 1.16.3.1 | S93_RS07105 or S93_RS19595 | -
GTPDPK: GTP diphosphokinase | ATP + GTP → AMP + Guanosine 3-diphosphate 5-triphosphate + H+ | cytosol | 2.7.6.5 | S93_RS13700 or S93_RS16630 | -
NTD5_a: 5-Nucleotidase (dTMP) | H2O + NMN → phosphate + N-Ribosylnicotinamide | cytosol | 3.1.3.35, 3.1.3.5, 3.1.3.89 | S93_RS04500 | -
PMDPHT: pyrimidine phosphatase | 5-Amino-6-(5-phosphoribitylamino)uracil + H2O → 4-(1-D-Ribitylamino)-5-aminouracil + phosphate | cytosol | 3.1.3.- | 1157342.3.1008.peg | -
RBFK: Riboflavin Kinase | ATP + Riboflavin → ADP + FMN + H+ | cytosol | 2.7.1.26 | 1157342.3.1252_17_19.peg | -
FMNAT: FMN Adenylyltransferase | ATP + FMN + H+ → FAD + Diphosphate | cytosol | 2.7.7.2 | 1157342.3.1252_17_19.peg | -